A KEGG organism pathway
Organism: Chlamydia trachomatis IU888 (Prokaryotes > Bacteria > Chlamydiota > Chlamydia)
Derived from the reference map by orthology, which does not show that the pathway is active here.

[Reaction sequence 1]
Step 1: D-Fructose 6-phosphate => D-Glucosamine 6-phosphate. L-Glutamine + D-Fructose 6-phosphate <=> L-Glutamate + D-Glucosamine 6-phosphate (R00768, EC 2.6.1.16). Catalysed by glutamine---fructose-6-phosphate transaminase (isomerizing): glmS (BN442_8291).
Step 2: D-Glucosamine 6-phosphate => alpha-D-Glucosamine 1-phosphate. alpha-D-Glucosamine 1-phosphate <=> D-Glucosamine 6-phosphate (R02060, EC 5.4.2.10). Catalysed by phosphoglucosamine mutase: BN442_8281.
Step 3: alpha-D-Glucosamine 1-phosphate => N-Acetyl-alpha-D-glucosamine 1-phosphate. Acetyl-CoA + alpha-D-Glucosamine 1-phosphate <=> CoA + N-Acetyl-alpha-D-glucosamine 1-phosphate (R05332, EC 2.3.1.157). Catalysed by glucosamine-1-phosphate N-acetyltransferase: glmU (BN442_6381).
Step 4: N-Acetyl-alpha-D-glucosamine 1-phosphate => UDP-N-acetyl-alpha-D-glucosamine. UTP + N-Acetyl-alpha-D-glucosamine 1-phosphate <=> Diphosphate + UDP-N-acetyl-alpha-D-glucosamine (R00416, EC 2.7.7.23). Catalysed by UDP-N-acetylglucosamine/UDP-N-acetylgalactosamine diphosphorylase: BN442_7251.

[Reaction sequence 2]
Step 1: D-Fructose 6-phosphate => D-Glucosamine 6-phosphate. Reaction R00768 (glmS), as in step 1 of reaction sequence 1.
Step 2: D-Glucosamine 6-phosphate => alpha-D-Glucosamine 1-phosphate. Reaction R02060 (BN442_8281), as in step 2 of reaction sequence 1.
Step 3: alpha-D-Glucosamine 1-phosphate => N-Acetyl-alpha-D-glucosamine 1-phosphate. Reaction R05332 (glmU), as in step 3 of reaction sequence 1.
Step 4: N-Acetyl-alpha-D-glucosamine 1-phosphate => UDP-N-acetyl-alpha-D-glucosamine. Reaction R00416 (BN442_7251), as in step 4 of reaction sequence 1.
Step 5: UDP-N-acetyl-alpha-D-glucosamine => UDP-N-acetyl-3-(1-carboxyvinyl)-D-glucosamine. Phosphoenolpyruvate + UDP-N-acetyl-alpha-D-glucosamine <=> UDP-N-acetyl-3-(1-carboxyvinyl)-D-glucosamine + Orthophosphate (R00660, EC 2.5.1.7). Catalysed by UDP-N-acetylglucosamine 1-carboxyvinyltransferase: murA (BN442_4621).
Step 6: UDP-N-acetyl-3-(1-carboxyvinyl)-D-glucosamine => UDP-N-acetylmuramate. UDP-N-acetylmuramate + NAD+ <=> UDP-N-acetyl-3-(1-carboxyvinyl)-D-glucosamine + NADH + H+ (R03191, EC 1.3.1.98). Catalysed by UDP-N-acetylmuramate dehydrogenase: murB (BN442_8441). Alternatively: UDP-N-acetylmuramate + NADP+ <=> UDP-N-acetyl-3-(1-carboxyvinyl)-D-glucosamine + NADPH + H+ (R03192, EC 1.3.1.98). Catalysed by UDP-N-acetylmuramate dehydrogenase: murB.

[Reaction sequence 3 (genes listed for only part of it)]
Step 1: D-Ribulose 5-phosphate => D-Arabinose 5-phosphate. D-Arabinose 5-phosphate <=> D-Ribulose 5-phosphate (R01530, EC 5.3.1.13). Catalysed by arabinose-5-phosphate isomerase: BN442_4031.
Step 2: D-Arabinose 5-phosphate => 3-Deoxy-D-manno-octulosonate 8-phosphate. 3-Deoxy-D-manno-octulosonate 8-phosphate + Orthophosphate <=> Phosphoenolpyruvate + D-Arabinose 5-phosphate + H2O (R03254, EC 2.5.1.55). Catalysed by 2-dehydro-3-deoxyphosphooctonate aldolase (KDO 8-P synthase): kdsA (BN442_6651).
Step 3: 3-Deoxy-D-manno-octulosonate 8-phosphate => 3-Deoxy-D-manno-octulosonate. Reaction R03350. No gene is listed for this step.
Step 4: 3-Deoxy-D-manno-octulosonate => CMP-3-deoxy-D-manno-octulosonate. CTP + 3-Deoxy-D-manno-octulosonate <=> Diphosphate + CMP-3-deoxy-D-manno-octulosonate (R03351, EC 2.7.7.38). Catalysed by 3-deoxy-manno-octulosonate cytidylyltransferase (CMP-KDO synthetase): kdsB (BN442_1811).

[Further reactions]
D-Mannose 6-phosphate <=> D-Mannose 1-phosphate (R01818, EC 5.4.2.8). Catalysed by phosphomannomutase: mrsA (BN442_2951).
N-Acetyl-alpha-D-galactosamine 1-phosphate => UDP-N-acetyl-D-galactosamine. UTP + N-Acetyl-alpha-D-galactosamine 1-phosphate <=> Diphosphate + UDP-N-acetyl-D-galactosamine (R10183, EC 2.7.7.83). Catalysed by UDP-N-acetylglucosamine/UDP-N-acetylgalactosamine diphosphorylase: BN442_7251.
D-Glucose 1-phosphate => ADP-glucose. ATP + D-Glucose 1-phosphate <=> Diphosphate + ADP-glucose (R00948, EC 2.7.7.27). Catalysed by glucose-1-phosphate adenylyltransferase: glgC (BN442_4961).
alpha-D-Glucose 6-phosphate <=> D-Fructose 6-phosphate (R13199, EC 5.3.1.9). Catalysed by glucose-6-phosphate isomerase: pgi (BN442_3811).

The pathway described above: Biosynthesis of nucleotide sugars - Chlamydia trachomatis IU888
KEGG pathway ctra01250
Class: Pathway map

[Modules complete in this genome]
UDP-GlcNAc biosynthesis, prokaryotes, Fru-6P => UDP-GlcNAc (M00909)
